A KEGG organism pathway
Organism: Aureibaculum algae (Prokaryotes > Bacteria > Bacteroidota > Aureibaculum) (part 5 of 7)
Genes are placed on KEGG's reference pathway by orthology. The organism may not use every step.

## Further reactions
* Coenzyme M 7-mercaptoheptanoylthreonine-phosphate heterodisulfide <=> Coenzyme B + Coenzyme M. Coenzyme M 7-mercaptoheptanoylthreonine-phosphate heterodisulfide + Dihydromethanophenazine <=> Coenzyme B + Coenzyme M + Methanophenazine (R04540, EC 1.8.98.1). Catalysed by heterodisulfide reductase subunit D: FF125_13975.
* Anthraniloyl-CoA <=> 2-Methylquinolin-4-ol. Anthraniloyl-CoA + 2 Malonyl-CoA <=> 2-Methylquinolin-4-ol + 3 CO2 + 3 CoA (R12049, EC 2.3.1.-). Catalysed by acyl carrier protein: FF125_01205, FF125_04645, FF125_14495, FF125_14645.
* Indoleglycerol phosphate <=> Indole. Indoleglycerol phosphate <=> Indole + D-Glyceraldehyde 3-phosphate (R02340, EC 4.2.1.20). Catalysed by tryptophan synthase alpha chain: FF125_20120; tryptophan synthase beta chain: trpB.
* Nitrous oxide <=> Nitrogen. Nitrogen + 2 Ferricytochrome c + H2O <=> Nitrous oxide + 2 Ferrocytochrome c + 2 H+ (R02804, EC 1.7.2.4). Catalysed by nitrous-oxide reductase: nosZ (FF125_13465).
* Acetate <=> Acetyl-CoA. ATP + Acetate + CoA <=> AMP + Diphosphate + Acetyl-CoA (R00235, EC 6.2.1.1). Catalysed by acetyl-CoA synthetase: FF125_00815, acs (FF125_16755).
* L-Gulonate <=> L-Gulono-1,4-lactone. L-Gulono-1,4-lactone + H2O <=> L-Gulonate (R02933, EC 3.1.1.17). Catalysed by gluconolactonase: FF125_04690.
* 5,10-Methylenetetrahydrofolate <=> 5-Methyltetrahydrofolate. 5-Methyltetrahydrofolate + NAD+ <=> 5,10-Methylenetetrahydrofolate + NADH + H+ (R07168, EC 1.5.1.54). Catalysed by methylenetetrahydrofolate reductase (NADH): metF (FF125_19105).
* 2-Oxo-3-hydroxy-4-phosphobutanoate <=> O-Phospho-4-hydroxy-L-threonine. O-Phospho-4-hydroxy-L-threonine + 2-Oxoglutarate <=> 2-Oxo-3-hydroxy-4-phosphobutanoate + L-Glutamate (R05085, EC 2.6.1.52). Catalysed by phosphoserine aminotransferase: serC.
* 3-Amino-2-oxopropyl phosphate <=> Pyridoxine phosphate. 3-Amino-2-oxopropyl phosphate + 1-Deoxy-D-xylulose 5-phosphate <=> Pyridoxine phosphate + Orthophosphate + 2 H2O (R05838, EC 2.6.99.2). Catalysed by pyridoxine 5-phosphate synthase: FF125_03170.
* Pyridoxine phosphate <=> Pyridoxal phosphate. Pyridoxine phosphate + Oxygen <=> Hydrogen peroxide + Pyridoxal phosphate (R00278, EC 1.4.3.5). Catalysed by pyridoxamine 5'-phosphate oxidase: pdxH (FF125_16720).
* D-Galactonate <=> 2-Dehydro-3-deoxy-D-galactonate. D-Galactonate <=> 2-Dehydro-3-deoxy-D-galactonate + H2O (R03033, EC 4.2.1.6). Catalysed by galactonate dehydratase: FF125_03820.
* D-Glyceraldehyde 3-phosphate <=> 3-Phospho-D-glycerate. D-Glyceraldehyde 3-phosphate + NADP+ + H2O <=> 3-Phospho-D-glycerate + NADPH + H+ (R01058, EC 1.2.1.9). Catalysed by glyceraldehyde-3-phosphate dehydrogenase (NADP+): FF125_03525.
* IMP <=> Inosine. IMP + H2O <=> Inosine + Orthophosphate (R01126, EC 3.1.3.5). Catalysed by 5'/3'-nucleotidase: surE.
* AMP <=> Adenosine. AMP + H2O <=> Adenosine + Orthophosphate (R00183, EC 3.1.3.5). Catalysed by 5'/3'-nucleotidase: surE.
* Inosine <=> Hypoxanthine. Inosine + Orthophosphate <=> Hypoxanthine + alpha-D-Ribose 1-phosphate (R01863, EC 2.4.2.1). Catalysed by purine-nucleoside phosphorylase: FF125_06150.
* Thiamin monophosphate <=> Thiamine. Thiamin monophosphate + H2O <=> Thiamine + Orthophosphate (R02135, EC 3.1.3.1, 3.1.3.100). Catalysed by alkaline phosphatase: FF125_02760, FF125_02975, FF125_04895; ribosome biogenesis GTPase / thiamine phosphate phosphatase: rsgA (FF125_04580), rsgA (FF125_06950).
* L-Tryptophan <=> Tryptamine. L-Tryptophan <=> Tryptamine + CO2 (R00685, EC 4.1.1.105, 4.1.1.28). Catalysed by aromatic-L-amino-acid/L-tryptophan decarboxylase: FF125_05270, FF125_13515.
* 2-trans,6-trans-Farnesal <=> Farnesoic acid. 2-trans,6-trans-Farnesal + NAD+ + H2O <=> Farnesoic acid + NADH + H+ (R08146, EC 1.2.1.3). Catalysed by aldehyde dehydrogenase (NAD+): FF125_13620.
* Pimeloyl-[acyl-carrier protein] <=> 8-Amino-7-oxononanoate. Pimeloyl-[acyl-carrier protein] + L-Alanine <=> 8-Amino-7-oxononanoate + Acyl-carrier protein + CO2 (R10124, EC 2.3.1.47). Catalysed by 8-amino-7-oxononanoate synthase: FF125_20370.
* Pimeloyl-CoA <=> 8-Amino-7-oxononanoate. Pimeloyl-CoA + L-Alanine <=> 8-Amino-7-oxononanoate + CoA + CO2 (R03210, EC 2.3.1.47). Catalysed by 8-amino-7-oxononanoate synthase: FF125_20370.
* L-Threonine <=> 2-Oxobutanoate. L-Threonine <=> 2-Oxobutanoate + Ammonia (R00996, EC 4.3.1.19). Catalysed by threonine dehydratase: ilvA (FF125_03520).
* (Gal)1 (GlcNAc)2 (S)1 <=> (Gal)1 (GlcNAc)1 (S)1. G13074 + H2O <=> G01391 + N-Acetyl-D-glucosamine (R07809, EC 3.2.1.52). Catalysed by hexosaminidase: FF125_00285, FF125_02015, FF125_09230, FF125_09360, FF125_13075, FF125_14805, FF125_15295, FF125_15650.
* (Gal)1 (GlcNAc)2 (S)2 <=> (Gal)1 (GlcNAc)1 (S)1. G13073 + H2O <=> G01391 + N-Acetyl-D-glucosamine 6-sulfate (R07810, EC 3.2.1.52). Catalysed by hexosaminidase: FF125_00285, FF125_02015, FF125_09230, FF125_09360, FF125_13075, FF125_14805, FF125_15295, FF125_15650.
* 7,8-Dihydroneopterin 3'-triphosphate <=> 6-Pyruvoyltetrahydropterin. 7,8-Dihydroneopterin 3'-triphosphate <=> 6-Pyruvoyltetrahydropterin + Triphosphate (R04286, EC 4.2.3.12). Catalysed by 6-pyruvoyltetrahydropterin/6-carboxytetrahydropterin synthase: FF125_10655, FF125_21290.
* L-Serine <=> O-Acetyl-L-serine. L-Serine + Acetyl-CoA <=> O-Acetyl-L-serine + CoA (R00586, EC 2.3.1.30). Catalysed by serine O-acetyltransferase: FF125_19135.
* L-Tyrosine <=> Tyramine. L-Tyrosine <=> Tyramine + CO2 (R00736, EC 4.1.1.28). Catalysed by aromatic-L-amino-acid/L-tryptophan decarboxylase: FF125_05270, FF125_13515.
* Ammonia <=> L-Glutamine. ATP + L-Glutamate + Ammonia <=> ADP + Orthophosphate + L-Glutamine (R00253, EC 6.3.1.2). Catalysed by glutamine synthetase: FF125_19515, FF125_19520.
* (2R)-3-Sulfolactate <=> 3-Sulfopyruvate. (2R)-3-Sulfolactate + NAD+ <=> 3-Sulfopyruvate + NADH + H+ (R07136, EC 1.1.1.37). Catalysed by malate dehydrogenase: FF125_20225.
* N-Acetylornithine <=> L-Ornithine. N-Acetylornithine + H2O <=> Acetate + L-Ornithine (R00669, EC 3.5.1.16). Catalysed by acetylornithine deacetylase: FF125_17835.
* 3-Dehydrosphinganine <=> Sphinganine. Sphinganine + NADP+ <=> 3-Dehydrosphinganine + NADPH + H+ (R02978, EC 1.1.1.102). Catalysed by 3-dehydrosphinganine reductase: FF125_07300.
* L-Ribulose 5-phosphate <=> D-Xylulose 5-phosphate (R05850, EC 5.1.3.4). Catalysed by L-ribulose-5-phosphate 4-epimerase: FF125_04245.
* (GalNAc)2 (GlcA)1 (LIdoA)1 (S)3 <=> (GalNAc)2 (GlcA)1 (LIdoA)1 (S)2. G13041 + H2O <=> G13042 + Sulfate (R07821, EC 3.1.6.13). Catalysed by iduronate 2-sulfatase: FF125_02310, FF125_03865, FF125_12590, FF125_15540.
* Acetoacetate <=> (R)-3-Hydroxybutanoate. (R)-3-Hydroxybutanoate + NAD+ <=> Acetoacetate + NADH + H+ (R01361, EC 1.1.1.30). Catalysed by 3-hydroxybutyrate dehydrogenase: FF125_00060.
* L-Serine <=> Pyruvate. L-Serine <=> Pyruvate + Ammonia (R00220, EC 4.3.1.17, 4.3.1.19). Catalysed by L-serine dehydratase: FF125_07070; threonine dehydratase: ilvA.
* 3-Aminopropanal <=> beta-Alanine. 3-Aminopropanal + NAD+ + H2O <=> beta-Alanine + NADH + H+ (R00904, EC 1.2.1.3). Catalysed by aldehyde dehydrogenase (NAD+): FF125_13620.
* L-Glutamate + L-Cysteine <=> gamma-L-Glutamyl-L-cysteine. ATP + L-Glutamate + L-Cysteine <=> ADP + Orthophosphate + gamma-L-Glutamyl-L-cysteine (R00894, EC 6.3.2.2). Catalysed by glutamate---cysteine ligase / carboxylate-amine ligase: FF125_12225.
* L-Histidine <=> Hercynine. L-Histidine + 3 S-Adenosyl-L-methionine + H+ <=> Hercynine + 3 S-Adenosyl-L-homocysteine (R01169, EC 2.1.1.44). Catalysed by L-histidine Nalpha-methyltransferase: FF125_07750.
* 5-Hydroxy-L-tryptophan <=> Serotonin. 5-Hydroxy-L-tryptophan <=> Serotonin + CO2 (R02701, EC 4.1.1.28). Catalysed by aromatic-L-amino-acid/L-tryptophan decarboxylase: FF125_05270, FF125_13515.
* 3,4-Dihydroxy-L-phenylalanine <=> Dopamine. 3,4-Dihydroxy-L-phenylalanine <=> Dopamine + CO2 (R02080, EC 4.1.1.28). Catalysed by aromatic-L-amino-acid/L-tryptophan decarboxylase: FF125_05270, FF125_13515.
* 2-Oxo-2,3-dihydrofuran-5-acetate <=> 3-Oxoadipate. 2-Oxo-2,3-dihydrofuran-5-acetate + H2O <=> 3-Oxoadipate (R02991, EC 3.1.1.24). Catalysed by 3-oxoadipate enol-lactonase: FF125_00065.
* 1-Acyl-sn-glycerol 3-phosphate <=> Phosphatidate. Phosphatidate + CoA <=> 1-Acyl-sn-glycerol 3-phosphate + Acyl-CoA (R02241, EC 2.3.1.51). Catalysed by 1-acyl-sn-glycerol-3-phosphate acyltransferase: FF125_00850, FF125_16585, FF125_20055.
* Hydroxyproline <=> cis-4-Hydroxy-D-proline (R03296, EC 5.1.1.8). Catalysed by 4-hydroxyproline epimerase: FF125_18750.
* 2,5-Dioxopentanoate <=> 2-Oxoglutarate. 2,5-Dioxopentanoate + NADP+ + H2O <=> 2-Oxoglutarate + NADPH + H+ (R00264, EC 1.2.1.3). Catalysed by aldehyde dehydrogenase (NAD+): FF125_13620.
* 4-Amino-5-hydroxymethyl-2-methylpyrimidine diphosphate + 4-Methyl-5-(2-phosphooxyethyl)thiazole <=> Thiamin monophosphate. 4-Amino-5-hydroxymethyl-2-methylpyrimidine diphosphate + 4-Methyl-5-(2-phosphooxyethyl)thiazole <=> Diphosphate + Thiamin monophosphate (R03223, EC 2.5.1.3). Catalysed by thiamine-phosphate pyrophosphorylase: thiE.
* UDP-N-acetyl-D-galactosamine <=> UDP-N-acetyl-D-galactosaminuronic acid. UDP-N-acetyl-D-galactosamine + 2 NAD+ + H2O <=> UDP-N-acetyl-D-galactosaminuronic acid + 2 NADH + 2 H+ (R06894, EC 1.1.1.-). Catalysed by UDP-N-acetyl-D-glucosamine/UDP-N-acetyl-D-galactosamine dehydrogenase: FF125_10295.
* alpha-Carotene <=> Zeinoxanthin. alpha-Carotene + 2 Reduced ferredoxin + H+ + Oxygen <=> Zeinoxanthin + 2 Oxidized ferredoxin + H2O (R07530, EC 1.14.15.24). Catalysed by beta-carotene 3-hydroxylase: FF125_10080.
* Canthaxanthin <=> Phoenicoxanthin. Canthaxanthin + 2 Reduced ferredoxin + H+ + Oxygen <=> Phoenicoxanthin + 2 Oxidized ferredoxin + H2O (R07568, EC 1.14.15.24). Catalysed by beta-carotene 3-hydroxylase: FF125_10080.
* Phoenicoxanthin <=> Astaxanthin. Phoenicoxanthin + 2 Reduced ferredoxin + H+ + Oxygen <=> Astaxanthin + 2 Oxidized ferredoxin + H2O (R07572, EC 1.14.15.24). Catalysed by beta-carotene 3-hydroxylase: FF125_10080.
* Prephenate <=> 3-(4-Hydroxyphenyl)pyruvate. Prephenate + NAD+ <=> 3-(4-Hydroxyphenyl)pyruvate + CO2 + NADH + H+ (R01728, EC 1.3.1.12). Catalysed by prephenate dehydrogenase: FF125_00370.
* Succinate semialdehyde <=> Succinate. Succinate semialdehyde + NAD+ + H2O <=> Succinate + NADH + H+ (R00713, EC 1.2.1.16). Catalysed by succinate-semialdehyde dehydrogenase / glutarate-semialdehyde dehydrogenase: FF125_03880, FF125_09030, FF125_11900.
* Succinate semialdehyde <=> Succinate. Succinate semialdehyde + NADP+ + H2O <=> Succinate + NADPH + H+ (R00714, EC 1.2.1.16, 1.2.1.79). Catalysed by succinate-semialdehyde dehydrogenase / glutarate-semialdehyde dehydrogenase: FF125_03880, FF125_09030, FF125_11900.
* alpha-D-Glucose 6-phosphate <=> D-Glucose 1-phosphate. D-Glucose 1-phosphate <=> alpha-D-Glucose 6-phosphate (R00959, EC 5.4.2.2). Catalysed by phosphoglucomutase: FF125_07280.
* L-Arogenate <=> L-Phenylalanine. L-Arogenate <=> L-Phenylalanine + H2O + CO2 (R00691, EC 4.2.1.51). Catalysed by prephenate dehydratase: FF125_00360.
* L-Glutamate 5-semialdehyde <=> L-Glutamate. L-Glutamate 5-semialdehyde + NADP+ + H2O <=> L-Glutamate + NADPH + H+ (R13148, EC 1.2.1.88). Catalysed by 1-pyrroline-5-carboxylate dehydrogenase: pruA (FF125_18035).
* myo-Inositol <=> D-Glucuronate. myo-Inositol + Oxygen <=> D-Glucuronate + H2O (R01184, EC 1.13.99.1). Catalysed by inositol oxygenase: FF125_11955.
* Nitrite <=> Ammonia. Ammonia + 2 H2O + 6 Ferricytochrome c <=> Nitrite + 6 Ferrocytochrome c + 6 H+ (R05712, EC 1.7.2.2). Catalysed by nitrite reductase (cytochrome c-552): nrfA (FF125_17920); cytochrome c nitrite reductase small subunit: nrfH (FF125_17925).
* UDP-N-acetyl-alpha-D-glucosamine <=> UDP-N-acetyl-D-mannosamine (R00420, EC 5.1.3.14). Catalysed by UDP-N-acetylglucosamine 2-epimerase (non-hydrolysing): FF125_10420.
* Hexadecanoic acid <=> Palmitoyl-CoA. ATP + Hexadecanoic acid + CoA <=> AMP + Palmitoyl-CoA + Diphosphate (R01280, EC 6.2.1.3). Catalysed by long-chain-fatty-acid---CoA ligase: FF125_07955, FF125_16825, FF125_19185.
* Ubiquinone + NADH + H+ => Ubiquinol + NAD+. Ubiquinone + NADH + H+ + 4 H+ <=> Ubiquinol + NAD+ + 4 H+ (R11945, EC 7.1.1.2). Catalysed by NADH-quinone oxidoreductase subunit F: FF125_12390.
* D-Ribose 5-phosphate <=> 5-Phospho-alpha-D-ribose 1-diphosphate. ATP + D-Ribose 5-phosphate <=> AMP + 5-Phospho-alpha-D-ribose 1-diphosphate (R01049, EC 2.7.6.1). Catalysed by ribose-phosphate pyrophosphokinase: FF125_21085.
* 2-Oxoadipate <=> Glutaryl-CoA. 2-Oxoadipate + CoA + NAD+ <=> Glutaryl-CoA + CO2 + NADH + H+ (R01933, EC 1.2.1.-). Catalysed by dihydrolipoyl dehydrogenase: lpdA; 2-oxoglutarate dehydrogenase E2 component (dihydrolipoamide succinyltransferase): odhB, FF125_16605.
* Malonyl-[acyl-carrier protein] + Hexadecanoyl-[acp] <=> 3-Oxostearoyl-[acp]. Hexadecanoyl-[acp] + Malonyl-[acyl-carrier protein] <=> 3-Oxostearoyl-[acp] + Acyl-carrier protein + CO2 (R07762, EC 2.3.1.179, 2.3.1.41). Catalysed by 3-oxoacyl-[acyl-carrier-protein] synthase I: FF125_04640, FF125_14505, FF125_14650; 3-oxoacyl-[acyl-carrier-protein] synthase II: fabF, FF125_14490.
* 3-Oxostearoyl-[acp] <=> (3R)-3-Hydroxyoctadecanoyl-[acyl-carrier protein]. 3-Oxostearoyl-[acp] + NADPH + H+ <=> (3R)-3-Hydroxyoctadecanoyl-[acyl-carrier protein] + NADP+ (R07763, EC 1.1.1.100). Catalysed by 3-oxoacyl-[acyl-carrier protein] reductase: FF125_02465, FF125_02915, fabG, FF125_14720, FF125_14830.
* (3R)-3-Hydroxyoctadecanoyl-[acyl-carrier protein] <=> (2E)-Octadecenoyl-[acp]. (3R)-3-Hydroxyoctadecanoyl-[acyl-carrier protein] <=> (2E)-Octadecenoyl-[acp] + H2O (R07764, EC 2.3.1.-, 4.2.1.-). Catalysed by 3-hydroxyacyl-[acyl-carrier-protein] dehydratase: FF125_04635, FF125_14465.
* (2E)-Octadecenoyl-[acp] <=> Octadecanoyl-[acyl-carrier protein]. (2E)-Octadecenoyl-[acp] + NADH + H+ <=> Octadecanoyl-[acyl-carrier protein] + NAD+ (R07765, EC 1.3.1.9). Catalysed by enoyl-[acyl-carrier protein] reductase I: FF125_15525; enoyl-[acyl-carrier protein] reductase II: FF125_07440.
* Octanoic acid <=> [Lipoyl-carrier protein E2]-N6-octanoyl-L-lysine. ATP + Octanoic acid + Lipoyl-carrier protein E2 <=> [Lipoyl-carrier protein E2]-N6-octanoyl-L-lysine + AMP + Diphosphate (R12429, EC 6.3.1.20). Catalysed by lipoate---protein ligase: FF125_20435.
* Links beta-Carotene and Zeaxanthin. beta-Carotene + 4 Reduced ferredoxin + 2 H+ + 2 Oxygen <=> Zeaxanthin + 4 Oxidized ferredoxin + 2 H2O (R09747, EC 1.14.15.24). Catalysed by beta-carotene 3-hydroxylase: FF125_10080.
* CoA <=> Acyl-carrier protein. CoA + Apo-[acyl-carrier protein] <=> Adenosine 3',5'-bisphosphate + Acyl-carrier protein (R01625, EC 2.7.8.-). Catalysed by 4'-phosphopantetheinyl transferase: FF125_20695.
* Acyl-carrier protein <=> Pantetheine 4'-phosphate. Acyl-carrier protein + H2O <=> Pantetheine 4'-phosphate + Apo-[acyl-carrier protein] (R01623, EC 3.1.4.14). Catalysed by acyl carrier protein phosphodiesterase: FF125_08655.
* Hexadecanoyl-[acp] <=> Hexadecenoyl-[acyl-carrier protein]. Hexadecanoyl-[acp] + 2 Reduced ferredoxin + Oxygen + 2 H+ <=> Hexadecenoyl-[acyl-carrier protein] + 2 Oxidized ferredoxin + 2 H2O (R08161, EC 1.14.19.2). Catalysed by acyl-[acyl-carrier protein] desaturase: FF125_20060.
* Acetoacetyl-CoA <=> (S)-3-Hydroxybutanoyl-CoA. (S)-3-Hydroxybutanoyl-CoA + NADP+ <=> Acetoacetyl-CoA + NADPH + H+ (R01976, EC 1.1.1.157). Catalysed by 3-hydroxybutyryl-CoA dehydrogenase: FF125_09045, FF125_14125.
* Crotonoyl-CoA <=> Butanoyl-CoA. Butanoyl-CoA + NAD+ <=> Crotonoyl-CoA + NADH + H+ (R01171, EC 1.3.1.44). Catalysed by enoyl-[acyl-carrier protein] reductase / trans-2-enoyl-CoA reductase (NAD+): FF125_10130.
* Propanoyl-CoA <=> Propanoyl phosphate. Propanoyl-CoA + Orthophosphate <=> Propanoyl phosphate + CoA (R00921, EC 2.3.1.8). Catalysed by phosphate acetyltransferase: FF125_12250.
* Propanoyl-CoA <=> 2-Methylacetoacetyl-CoA. Propanoyl-CoA + Acetyl-CoA <=> CoA + 2-Methylacetoacetyl-CoA (R00927, EC 2.3.1.16). Catalysed by acetyl-CoA acyltransferase: FF125_05335.
* L-Glutamate <=> L-Glutamine. L-Glutamine + H2O <=> L-Glutamate + Ammonia (R00256, EC 3.5.1.2, 6.3.5.5). Catalysed by glutaminase: FF125_10870; carbamoyl-phosphate synthase large subunit: carB; carbamoyl-phosphate synthase small subunit: carA.
* 2-Oxoglutaramate <=> 2-Oxoglutarate. 2-Oxoglutaramate + H2O <=> 2-Oxoglutarate + Ammonia (R00269, EC 3.5.1.3). Catalysed by omega-amidase: FF125_20500.
* L-Glutamate <=> D-Glutamate (R00260, EC 5.1.1.3). Catalysed by glutamate racemase: murI (FF125_03130).
* 2-Oxoglutarate <=> L-Glutamate. 2 L-Glutamate + NADP+ <=> L-Glutamine + 2-Oxoglutarate + NADPH + H+ (R00114, EC 1.4.1.13). Catalysed by glutamate synthase (NADPH) large chain: gltB; glutamate synthase (NADPH) small chain: FF125_15390.
* L-Glutamate <=> (S)-1-Pyrroline-5-carboxylate. (S)-1-Pyrroline-5-carboxylate + NAD+ + 2 H2O <=> L-Glutamate + NADH + H+ (R00707, EC 1.2.1.88). Catalysed by 1-pyrroline-5-carboxylate dehydrogenase: pruA.
* (4R)-4-Hydroxy-2-oxoglutarate <=> L-erythro-4-Hydroxyglutamate. L-erythro-4-Hydroxyglutamate + 2-Oxoglutarate <=> (4R)-4-Hydroxy-2-oxoglutarate + L-Glutamate (R05052, EC 2.6.1.1). Catalysed by aspartate aminotransferase: FF125_06335, FF125_18075.
* L-erythro-4-Hydroxyglutamate <=> L-1-Pyrroline-3-hydroxy-5-carboxylate. L-1-Pyrroline-3-hydroxy-5-carboxylate + NAD+ + 2 H2O <=> L-erythro-4-Hydroxyglutamate + NADH + H+ (R04444, EC 1.2.1.88). Catalysed by 1-pyrroline-5-carboxylate dehydrogenase: pruA.
* L-erythro-4-Hydroxyglutamate <=> L-1-Pyrroline-3-hydroxy-5-carboxylate. L-1-Pyrroline-3-hydroxy-5-carboxylate + NADP+ + 2 H2O <=> L-erythro-4-Hydroxyglutamate + NADPH + H+ (R04445, EC 1.2.1.88). Catalysed by 1-pyrroline-5-carboxylate dehydrogenase: pruA.
* L-erythro-4-Hydroxyglutamate <=> L-4-Hydroxyglutamate semialdehyde. L-erythro-4-Hydroxyglutamate + NADH + H+ <=> L-4-Hydroxyglutamate semialdehyde + NAD+ + H2O (R05051, EC 1.2.1.88). Catalysed by 1-pyrroline-5-carboxylate dehydrogenase: pruA.
* Glycolaldehyde <=> Glycolate. Glycolaldehyde + NAD+ + H2O <=> Glycolate + NADH + H+ (R01333, EC 1.2.1.21). Catalysed by lactaldehyde dehydrogenase / glycolaldehyde dehydrogenase: FF125_18315, aldA (FF125_18565).
* Glycine <=> L-2-Amino-3-oxobutanoic acid. Acetyl-CoA + Glycine <=> CoA + L-2-Amino-3-oxobutanoic acid (R00371, EC 2.3.1.29). Catalysed by glycine C-acetyltransferase: FF125_05215, kbl (FF125_21285).
* Glycine <=> L-Threonine. L-Threonine <=> Glycine + Acetaldehyde (R00751, EC 4.1.2.48). Catalysed by threonine aldolase: FF125_14205.
* alpha-Aminopropiononitrile <=> Alanine. alpha-Aminopropiononitrile + 2 H2O <=> Alanine + Ammonia (R03542, EC 3.5.5.1). Catalysed by nitrilase: FF125_21195.
* gamma-Amino-gamma-cyanobutanoate <=> Glutamate. gamma-Amino-gamma-cyanobutanoate + 2 H2O <=> Glutamate + Ammonia (R01887, EC 3.5.5.1). Catalysed by nitrilase: FF125_21195.
* Acetate <=> Acetyl adenylate. ATP + Acetate <=> Diphosphate + Acetyl adenylate (R00316, EC 6.2.1.1). Catalysed by acetyl-CoA synthetase: FF125_00815, acs.
* Acetyl adenylate <=> Acetyl-CoA. Acetyl adenylate + CoA <=> AMP + Acetyl-CoA (R00236, EC 6.2.1.1). Catalysed by acetyl-CoA synthetase: FF125_00815, acs.
* Acetaldehyde <=> Acetate. Acetaldehyde + NAD+ + H2O <=> Acetate + NADH + H+ (R00710, EC 1.2.1.3). Catalysed by aldehyde dehydrogenase (NAD+): FF125_13620.
* Acetaldehyde <=> Acetate. Acetaldehyde + NADP+ + H2O <=> Acetate + NADPH + H+ (R00711, EC 1.2.1.-). Catalysed by aldehyde dehydrogenase: FF125_06770.
* alpha-D-Ribose 1,2-cyclic phosphate 5-phosphate <=> D-Ribose 1,5-bisphosphate. alpha-D-Ribose 1,2-cyclic phosphate 5-phosphate + H2O <=> D-Ribose 1,5-bisphosphate (R10205, EC 3.1.4.55). Catalysed by phosphoribosyl 1,2-cyclic phosphate phosphodiesterase: FF125_13230.
* Methylglyoxal <=> Pyruvate. Methylglyoxal + NAD+ + H2O <=> Pyruvate + NADH + H+ (R00203, EC 1.2.1.22). Catalysed by lactaldehyde dehydrogenase / glycolaldehyde dehydrogenase: FF125_18315, aldA.
* Pyruvate <=> Acetyl-CoA. Pyruvate + CoA + NAD+ <=> Acetyl-CoA + CO2 + NADH + H+ (R00209, EC 1.2.1.104). Catalysed by pyruvate dehydrogenase E1 component subunit alpha: pdhA (FF125_05790); pyruvate dehydrogenase E1 component subunit beta: FF125_03310; dihydrolipoyl dehydrogenase: lpdA; pyruvate dehydrogenase E2 component (dihydrolipoyllysine-residue acetyltransferase): FF125_05785.
* Pyruvate <=> L-Cysteine. L-Cysteine + H2O <=> Hydrogen sulfide + Pyruvate + Ammonia (R00782, EC 4.4.1.13). Catalysed by cysteine-S-conjugate beta-lyase: FF125_00445, FF125_13315.
* L-Cystine <=> Thiocysteine. L-Cystine + H2O <=> Pyruvate + Ammonia + Thiocysteine (R02408, EC 4.4.1.13). Catalysed by cysteine-S-conjugate beta-lyase: FF125_00445, FF125_13315.
* L-Cysteate <=> 3-Sulfopyruvate. L-Cysteate + 2-Oxoglutarate <=> 3-Sulfopyruvate + L-Glutamate (R02433, EC 2.6.1.1). Catalysed by aspartate aminotransferase: FF125_06335, FF125_18075.
* D-Alanine <=> D-Alanyl-D-alanine. ATP + 2 D-Alanine <=> ADP + Orthophosphate + D-Alanyl-D-alanine (R01150, EC 6.3.2.4). Catalysed by D-alanine-D-alanine ligase: FF125_06690.
* Pyruvate <=> Mercaptopyruvate. Mercaptopyruvate + Thioredoxin <=> Hydrogen sulfide + Pyruvate + Thioredoxin disulfide (R03105, EC 2.8.1.2). Catalysed by thiosulfate/3-mercaptopyruvate sulfurtransferase: FF125_14155.
* 3-Sulfinylpyruvate <=> 3-Sulfino-L-alanine. 3-Sulfino-L-alanine + 2-Oxoglutarate <=> 3-Sulfinylpyruvate + L-Glutamate (R02619, EC 2.6.1.1). Catalysed by aspartate aminotransferase: FF125_06335, FF125_18075.
* L-Cysteine + [Enzyme]-cysteine <=> [Enzyme]-S-sulfanylcysteine. [Enzyme]-cysteine + L-Cysteine <=> [Enzyme]-S-sulfanylcysteine + L-Alanine (R07460, EC 2.8.1.7). Catalysed by cysteine desulfurase: FF125_08625.
* Mercaptopyruvate <=> L-Cysteine. L-Cysteine + 2-Oxoglutarate <=> Mercaptopyruvate + Glutamate (R00896, EC 2.6.1.1). Catalysed by aspartate aminotransferase: FF125_06335, FF125_18075.
* Methylglyoxal <=> Hydroxyacetone. Methylglyoxal + NADPH + H+ <=> Hydroxyacetone + NADP+ (R02528, EC 1.1.1.-). Catalysed by NADP-dependent alcohol dehydrogenase: FF125_10890.
* Oxaloacetate <=> Phosphoenolpyruvate. Diphosphate + Oxaloacetate <=> Orthophosphate + Phosphoenolpyruvate + CO2 (R00346, EC 4.1.1.38). Catalysed by phosphoenolpyruvate carboxykinase (diphosphate): FF125_13765.
* Phosphoenolpyruvate <=> Pyruvate. Nucleoside triphosphate + Pyruvate <=> NDP + Phosphoenolpyruvate (R02320, EC 2.7.1.40). Catalysed by pyruvate kinase: pyk.
* Oxaloacetate <=> L-Aspartate. L-Aspartate + H2O + Oxygen <=> Oxaloacetate + Ammonia + Hydrogen peroxide (R00357, EC 1.4.3.16). Catalysed by L-aspartate oxidase: nadB.
* Oxaloacetate <=> Pyruvate. Oxaloacetate + 2 Sodium cation <=> Pyruvate + CO2 + 2 Sodium cation (R12212, EC 7.2.4.2). Catalysed by carboxybiotin decarboxylase: FF125_16410.
* Glycine <=> N,N-Dimethylglycine. 2 S-Adenosyl-L-methionine + Glycine <=> 2 S-Adenosyl-L-homocysteine + N,N-Dimethylglycine (R10060, EC 2.1.1.156). Catalysed by glycine/sarcosine N-methyltransferase: FF125_21305.
* 2-Oxoglutarate <=> Succinyl-CoA. 2-Oxoglutarate + CoA + NAD+ <=> Succinyl-CoA + CO2 + NADH + H+ (R08549, EC 1.2.1.105). Catalysed by 2-oxoglutarate dehydrogenase E1 component: FF125_04920; dihydrolipoyl dehydrogenase: lpdA; 2-oxoglutarate dehydrogenase E2 component (dihydrolipoamide succinyltransferase): odhB, FF125_16605.
* D-Glutamate <=> D-Glutamine. D-Glutamine + H2O <=> D-Glutamate + Ammonia (R01579, EC 3.5.1.2). Catalysed by glutaminase: FF125_10870.
* Succinate semialdehyde <=> 2,4-Dihydroxyhept-2-enedioate. Succinate semialdehyde + Pyruvate <=> 2,4-Dihydroxyhept-2-enedioate (R01647, EC 4.1.2.52). Catalysed by 4-hydroxy-2-oxoheptanedioate aldolase: FF125_03885.
* 2-Methylpropanoyl-CoA <=> 2-Methylprop-2-enoyl-CoA. 2-Methylpropanoyl-CoA + Acceptor <=> 2-Methylprop-2-enoyl-CoA + Reduced acceptor (R02661, EC 1.3.8.7). Catalysed by acyl-CoA dehydrogenase: FF125_11165.
* (S)-Methylmalonate semialdehyde <=> Methylmalonate. (S)-Methylmalonate semialdehyde + NAD+ + H2O <=> Methylmalonate + NADH + H+ (R03869, EC 1.2.1.3). Catalysed by aldehyde dehydrogenase (NAD+): FF125_13620.
* D-Phenylalanine <=> Phenylpyruvate. D-Phenylalanine + H2O + Quinone <=> Phenylpyruvate + Ammonia + Hydroquinone (R01374, EC 1.4.5.1). Catalysed by D-amino-acid dehydrogenase: FF125_18745.
* Phenylpyruvate <=> 2-Hydroxyphenylacetate. Phenylpyruvate + Oxygen <=> 2-Hydroxyphenylacetate + CO2 (R01372, EC 1.13.11.27). Catalysed by 4-hydroxyphenylpyruvate dioxygenase: hppD.
* 2-Phenylacetamide <=> Phenylacetic acid. 2-Phenylacetamide + H2O <=> Phenylacetic acid + Ammonia (R02540, EC 3.5.1.4). Catalysed by amidase: FF125_16000.
* L-Phenylalanine <=> 2-Phenylacetamide. L-Phenylalanine + Oxygen <=> 2-Phenylacetamide + CO2 (R00698, EC 1.11.1.21). Catalysed by catalase-peroxidase: katG (FF125_12365).
* L-Phenylalanine <=> Phenethylamine. L-Phenylalanine <=> Phenethylamine + CO2 (R00699, EC 4.1.1.28). Catalysed by aromatic-L-amino-acid/L-tryptophan decarboxylase: FF125_05270, FF125_13515.
* L-Phenylalanine <=> L-Tyrosine. Tetrahydrobiopterin + L-Phenylalanine + Oxygen <=> Dihydrobiopterin + L-Tyrosine + H2O (R01795, EC 1.14.16.1). Catalysed by phenylalanine-4-hydroxylase: FF125_01175.
* Mandelonitrile <=> Prunasin. Prunasin + H2O <=> Mandelonitrile + D-Glucose (R02558, EC 3.2.1.21). Catalysed by beta-glucosidase: bglX (FF125_00055), FF125_00255, FF125_00275, bglX (FF125_00310), FF125_03890, FF125_04000, FF125_04220, bglX (FF125_09765), FF125_13625, FF125_18595; beta-glucosidase: FF125_04105.
* Prunasin <=> Amygdalin. Prunasin + D-Glucose <=> Amygdalin + H2O (R02985, EC 3.2.1.21). Catalysed by beta-glucosidase: bglX, FF125_00255, FF125_00275, FF125_03890, FF125_04000, FF125_04220, FF125_13625, FF125_18595; beta-glucosidase: FF125_04105.
* Isoquercitrin <=> Rutin. Rutin + H2O <=> Isoquercitrin + beta-L-Rhamnose (R13063, EC 3.2.1.40). Catalysed by alpha-L-rhamnosidase: FF125_04740, FF125_11935.
* Quercetin <=> Isoquercitrin. Isoquercitrin + H2O <=> Quercetin + beta-D-Glucose (R13065, EC 3.2.1.21). Catalysed by beta-glucosidase: bglX, FF125_00255, FF125_00275, FF125_03890, FF125_04000, FF125_04220, FF125_13625, FF125_18595; beta-glucosidase: FF125_04105.
* 4-Coumaryl alcohol <=> p-Hydroxyphenyl lignin (R04007, EC 1.11.1.21). Catalysed by catalase-peroxidase: katG.
* Coniferyl alcohol <=> Guaiacyl lignin (R02596, EC 1.11.1.21). Catalysed by catalase-peroxidase: katG.
* Sinapyl alcohol <=> Syringyl lignin (R03919, EC 1.11.1.21). Catalysed by catalase-peroxidase: katG.
* Itaconate <=> Itaconyl-CoA. ATP + Itaconate + CoA <=> ADP + Orthophosphate + Itaconyl-CoA (R02404, EC 6.2.1.5). Catalysed by succinyl-CoA synthetase alpha subunit: sucD; succinyl-CoA synthetase beta subunit: sucC.
* 2-Aminomuconate <=> gamma-Oxalocrotonate. 2-Aminomuconate + H2O <=> gamma-Oxalocrotonate + Ammonia (R03887, EC 3.5.99.5). Catalysed by 2-aminomuconate deaminase: FF125_14710.
* Glycerone phosphate <=> Methylglyoxal. Glycerone phosphate <=> Methylglyoxal + Orthophosphate (R01016, EC 4.2.3.3). Catalysed by methylglyoxal synthase: FF125_08155.
* D-Fructose 6-phosphate <=> D-Fructose 1,6-bisphosphate. Diphosphate + D-Fructose 6-phosphate <=> Orthophosphate + D-Fructose 1,6-bisphosphate (R00764, EC 2.7.1.90). Catalysed by ATP-dependent phosphofructokinase / diphosphate-dependent phosphofructokinase: FF125_19585.
* D-Ribulose 5-phosphate <=> D-Ribulose. ATP + D-Ribulose <=> ADP + D-Ribulose 5-phosphate (R01526, EC 2.7.1.16). Catalysed by L-ribulokinase: FF125_04240.
* GTP <=> Guanosine 3'-diphosphate 5'-triphosphate. ATP + GTP <=> AMP + Guanosine 3'-diphosphate 5'-triphosphate (R00429, EC 2.7.6.5). Catalysed by GTP diphosphokinase / guanosine-3',5'-bis(diphosphate) 3'-diphosphatase: FF125_10145.
* Guanosine 3'-diphosphate 5'-triphosphate <=> Guanosine 3',5'-bis(diphosphate). Guanosine 3'-diphosphate 5'-triphosphate + H2O <=> Guanosine 3',5'-bis(diphosphate) + Orthophosphate (R03409, EC 3.6.1.11, 3.6.1.40). Catalysed by exopolyphosphatase / guanosine-5'-triphosphate,3'-diphosphate pyrophosphatase: FF125_16730.
* Guanosine 3',5'-bis(diphosphate) <=> GDP. Guanosine 3',5'-bis(diphosphate) + H2O <=> GDP + Diphosphate (R00336, EC 3.1.7.2). Catalysed by GTP diphosphokinase / guanosine-3',5'-bis(diphosphate) 3'-diphosphatase: FF125_10145.
* GDP <=> GTP. GTP + Pyruvate <=> GDP + Phosphoenolpyruvate (R00430, EC 2.7.1.40). Catalysed by pyruvate kinase: pyk.
* GTP <=> 3',5'-Cyclic GMP. GTP <=> 3',5'-Cyclic GMP + Diphosphate (R00434, EC 4.6.1.1). Catalysed by adenylate cyclase: FF125_08395.
* Xanthosine 5'-phosphate <=> Xanthosine. Xanthosine 5'-phosphate + H2O <=> Xanthosine + Orthophosphate (R02719, EC 3.1.3.5). Catalysed by 5'/3'-nucleotidase: surE.
* Xanthosine <=> Xanthine. Xanthosine + Orthophosphate <=> Xanthine + alpha-D-Ribose 1-phosphate (R02297, EC 2.4.2.1). Catalysed by purine-nucleoside phosphorylase: FF125_06150.
* dGTP <=> dGMP. dGTP + H2O <=> dGMP + Diphosphate (R01855, EC 3.6.1.-). Catalysed by XTP/dITP diphosphohydrolase: FF125_10680.
* dGTP <=> Deoxyguanosine. dGTP + H2O <=> Deoxyguanosine + Triphosphate (R01856, EC 3.1.5.1). Catalysed by dGTPase: dgt (FF125_09535), FF125_20805.
* Deoxyguanosine <=> dGMP. dGMP + H2O <=> Deoxyguanosine + Orthophosphate (R01968, EC 3.1.3.5). Catalysed by 5'/3'-nucleotidase: surE.
* Deoxyguanosine <=> Guanine. Deoxyguanosine + Orthophosphate <=> Guanine + 2-Deoxy-D-ribose 1-phosphate (R01969, EC 2.4.2.1). Catalysed by purine-nucleoside phosphorylase: FF125_06150.
* Dihydrofolate <=> Folate. Dihydrofolate + NAD+ <=> Folate + NADH + H+ (R02235, EC 1.5.1.3). Catalysed by dihydrofolate reductase: FF125_03260.
* Folate <=> Tetrahydrofolate. Tetrahydrofolate + 2 NAD+ <=> Folate + 2 NADH + 2 H+ (R00937, EC 1.5.1.3). Catalysed by dihydrofolate reductase: FF125_03260.
* Tetrahydrofolate <=> 10-Formyltetrahydrofolate. 10-Formyltetrahydrofolate + H2O <=> Formate + Tetrahydrofolate (R00944, EC 3.5.1.10). Catalysed by formyltetrahydrofolate deformylase: purU (FF125_05595).
* Tetrahydrofolate <=> Folinic acid. Folinic acid + L-Glutamate <=> Tetrahydrofolate + N-Formyl-L-glutamate (R03189, EC 2.1.2.5). Catalysed by glutamate formiminotransferase / formiminotetrahydrofolate cyclodeaminase: ftcD.
* 5,10-Methenyltetrahydrofolate <=> 5-Formiminotetrahydrofolate. 5-Formiminotetrahydrofolate + H+ <=> 5,10-Methenyltetrahydrofolate + Ammonia (R02302, EC 4.3.1.4). Catalysed by glutamate formiminotransferase / formiminotetrahydrofolate cyclodeaminase: ftcD.
* Tetrahydrofolate <=> 10-Formyltetrahydrofolate. L-Methionyl-tRNA + 10-Formyltetrahydrofolate <=> Tetrahydrofolate + N-Formylmethionyl-tRNA (R03940, EC 2.1.2.9). Catalysed by methionyl-tRNA formyltransferase: FF125_07660.

Name of this pathway: Metabolic pathways - Aureibaculum algae
KEGG pathway fbe01100
